1262882.0 (lanl/friendlyNets): Fructose and mannose metabolism
Organism: Eubacterium sp. CAG:180
9 reactions and 9 genes.
The model file names no subsystems; reactions are grouped by the subsystem or pathway that their identifiers have in BiGG, VMH, KEGG or MetaCyc, so a group may be only a fragment of its pathway.

1. ATP:D-allose 6-phosphotransferase, EC 2.7.1.55
   D-Allose + ATP => D-Allose 6-phosphate + ADP  (cytosol)
   Genes: CCY92829.1

2. ATP:D-fructose-1-phosphate 6-phosphotransferase, EC 2.7.1.56
   ATP + D-fructose-1-phosphate => ADP + H+ + D-fructose-1,6-bisphosphate  (cytosol)
   Genes: CCY91168.1

3. D-Fructose 1-phosphate D-glyceraldehyde-3-phosphate-lyase, EC 4.1.2.13
   D-fructose-1-phosphate <=> D-Glyceraldehyde + Glycerone-phosphate  (cytosol)
   Genes: CCY91388.1

4. L-Rhamnulose-1-phosphate lactaldehyde-lyase, EC 4.1.2.19
   L-Rhamnulose 1-phosphate <=> Glycerone-phosphate + L-Lactaldehyde  (cytosol)
   Genes: CCY91012.1

5. L-fucose aldose-ketose-isomerase, EC 5.3.1.25, 5.3.1.3
   L-Fucose <=> L-Fuculose  (cytosol)
   Genes: CCY92117.1

6. ATP:L-fuculose 1-phosphotransferase, EC 2.7.1.51
   L-Fuculose + ATP => L-Fuculose1-phosphate + ADP + H+  (cytosol)
   Genes: CCY92116.1

7. D-Mannose 6-phosphate 1,6-phosphomutase, EC 5.4.2.8
   D-mannose-6-phosphate <=> D-Mannose1-phosphate  (cytosol)
   Genes: CCY91451.1 or CCY92803.1 or CCY90462.1

8. ATP:D-fructose 6-phosphotransferase, EC 2.7.1.1, 2.7.1.4
   ATP + D-Fructose => 6-O-phosphonato-beta-D-fructofuranose + ADP + H+  (cytosol)

9. D-Mannitol-1-phosphate:NAD+ 5-oxidoreductase, EC 1.1.1.140
   NAD + D-mannitol-1-phosphate => NADH + H+ + 6-O-phosphonato-beta-D-fructofuranose  (cytosol)

Genes: CCY92116.1, CCY92829.1, CCY91168.1, CCY91388.1, CCY92117.1, CCY91012.1, CCY91451.1, CCY92803.1, CCY90462.1